Glutathione metabolism in Enterococcus faecalis T2
Subsystem of AGORA2 Enterococcus faecalis T2, a genome-scale metabolic model of Enterococcus faecalis T2, version 2.01. It holds 6 reactions and 8 genes.

1. Alanyl Aminopeptidase (Cys-Gly), EC 3.4.11.1, 3.4.11.2, 3.4.11.23, 3.4.13.-, 3.4.13.18
   L-cysteinylglycine + H2O => L-cysteine + Glycine  (cytosol)
   Genes: EFBG_RS18065 or EFBG_RS11640

2. Gamma-Glutamylcysteine Synthetase, EC 6.3.2.2
   ATP + L-cysteine + L-glutamate => ADP + gamma-L-Glutamyl-L-cysteine + H+ + phosphate  (cytosol)
   Genes: EFBG_RS12880

3. Glutathione Synthetase, EC 6.3.2.3
   ATP + gamma-L-Glutamyl-L-cysteine + Glycine => ADP + Reduced glutathione + H+ + phosphate  (cytosol)
   Genes: EFBG_RS12880

4. glutathione:NADP+ oxidoreductase (CoA-acylating)
   CoA + Reduced glutathione + NADP+ <=> CoA-glutathione + NADPH  (cytosol)
   Genes: WP_002359131.1 or EFBG_RS13315

5. glutathione disulfide reductase, EC 1.8.1.7
   2 Reduced glutathione + NADP+ <=> Oxidized glutathione + H+ + NADPH  (cytosol)
   Genes: EFBG_RS12145

6. trypanothione:hydroperoxide oxidoreductase
   N1,N8-Bis(glutathionyl)spermidine + Hydroperoxide <=> H2O + ROH + Trypanothione disulfide  (cytosol)
   Genes: WP_002386234.1 or WP_002356396.1